JB_bin_30_pep (JianfengLiu1/Biohydrogen_GEMs_iMeta): Transport
Organism: an organism or community that the file does not name
52 reactions and 27 genes.
The model file names no subsystems; reactions are grouped by the subsystem or pathway that their identifiers have in BiGG, VMH, KEGG or MetaCyc, so a group may be only a fragment of its pathway.

1. N acetyl D mannosamine proton symport (ACMANAt2)
   N-Acetyl-D-mannosamine [extracellular space] + H+ [extracellular space] => N-Acetyl-D-mannosamine [cytosol] + H+ [cytosol]

2. Acetate reversible transport via proton symport (ACt2r_1)
   Acetate [cytosol] + H+ [extracellular space] => Acetate [extracellular space] + H+ [cytosol]

3. Adenosine transport in via proton symport (ADNt2)
   Adenosine [extracellular space] + H+ [extracellular space] => Adenosine [cytosol] + H+ [cytosol]
   Genes: JB_bin_30_GM001314

4. L-arabinose transport via proton symport (ARBt2r)
   L-Arabinose [extracellular space] + H+ [extracellular space] => L-Arabinose [cytosol] + H+ [cytosol]
   Genes: JB_bin_30_GM000013

5. L-aspartate transport via ABC system (ASPabc), EC 3.6.3.21
   L-Aspartate [extracellular space] + ATP [cytosol] + H2O [cytosol] => ADP [cytosol] + L-Aspartate [cytosol] + H+ [cytosol] + Phosphate [cytosol]
   Genes: JB_bin_30_GM000933

6. Calcium efflux  via ABC system (CA2abc1), EC 3.6.3.8
   ATP [cytosol] + Calcium [cytosol] + H2O [cytosol] => ADP [cytosol] + Calcium [extracellular space] + H+ [cytosol] + Phosphate [cytosol]
   Genes: JB_bin_30_GM001446

7. Cadminum transport out via antiport (CD2t4)
   Cadmium [cytosol] + H+ [extracellular space] + Potassium [extracellular space] => Cadmium [extracellular space] + H+ [cytosol] + Potassium [cytosol]
   Genes: JB_bin_30_GM001541

8. Citrate transport out via proton antiport (CITt3)
   Citrate [cytosol] + H+ [extracellular space] => Citrate [extracellular space] + H+ [cytosol]

9. Cobalt (Co+2) transport via diffusion (extracellular to cytoplasm) (COBALTt5)
   Co2+ [cytosol] <=> Co2+ [extracellular space]
   Genes: JB_bin_30_GM000677

10. L-cysteine transport via ABC system (CYSabc), EC 3.6.3.21
   ATP [cytosol] + L-Cysteine [extracellular space] + H2O [cytosol] => ADP [cytosol] + L-Cysteine [cytosol] + H+ [cytosol] + Phosphate [cytosol]
   Genes: JB_bin_30_GM001388

11. Cytidine transport in via proton symport (CYTDt2)
   Cytidine [extracellular space] + H+ [extracellular space] => Cytidine [cytosol] + H+ [cytosol]
   Genes: JB_bin_30_GM001314

12. Major Facilitator(MFS) TCDB:2.A.1.14.6 (Clt)
   Chloride [extracellular space] <=> Chloride [cytosol]
   Genes: JB_bin_30_GM001283

13. Copper transport via ABC system (Cuabc), EC 3.6.3.4
   ATP [cytosol] + Copper [extracellular space] + H2O [cytosol] => ADP [cytosol] + Copper [cytosol] + H+ [cytosol] + Phosphate [cytosol]

14. Iron (II) transport via ABC system (FE2abc)
   ATP [cytosol] + Fe2+ [extracellular space] + H2O [cytosol] => ADP [cytosol] + Fe2+ [cytosol] + H+ [cytosol] + Phosphate [cytosol]
   Genes: JB_bin_30_GM000401

15. Iron (III) transport via ABC system (FE3abc), EC 3.6.3.30
   ATP [cytosol] + Iron (Fe3+) [extracellular space] + H2O [cytosol] => ADP [cytosol] + Iron (Fe3+) [cytosol] + H+ [cytosol] + Phosphate [cytosol]
   Genes: JB_bin_30_GM000058

16. Formate transport in via proton symport (FORt2)
   Formate [extracellular space] + H+ [extracellular space] => Formate [cytosol] + H+ [cytosol]
   Genes: JB_bin_30_GM000099

17. D-fructose transport via PEP:Pyr PTS (FRUpts)
   D-Fructose [extracellular space] + Phosphoenolpyruvate [cytosol] => D-Fructose 1-phosphate [cytosol] + Pyruvate [cytosol]

18. Galactitol transport via PEP:Pyr PTS (GALTpts)
   Galactitol [extracellular space] + Phosphoenolpyruvate [cytosol] => Galactitol 1-phosphate [cytosol] + Pyruvate [cytosol]

19. D-galacturonate transport via proton symport, reversible (GALURt2r)
   D-Galacturonate [extracellular space] + H+ [extracellular space] => D-Galacturonate [cytosol] + H+ [cytosol]
   Genes: JB_bin_30_GM001530

20. D galactose transport in via proton symport (GALt2)
   D-Galactose [extracellular space] + H+ [extracellular space] => D-Galactose [cytosol] + H+ [cytosol]
   Genes: JB_bin_30_GM000046

21. D-glucuronate transport via proton symport, reversible (GLCURt2r)
   D-Glucuronate [extracellular space] + H+ [extracellular space] => D-Glucuronate [cytosol] + H+ [cytosol]
   Genes: JB_bin_30_GM001530

22. L-glutamine transport via ABC system (GLNabc), EC 3.6.3.21
   ATP [cytosol] + L-Glutamine [extracellular space] + H2O [cytosol] => ADP [cytosol] + L-Glutamine [cytosol] + H+ [cytosol] + Phosphate [cytosol]
   Genes: JB_bin_30_GM001388

23. Glucan transport via ATP transporter (GLUCAN2abc)
   ATP [cytosol] + Beta-1,3/1,4-glucan (Barley, n=6, Glc beta1->3,4 Glc) [extracellular space] + H2O [cytosol] => ADP [cytosol] + Beta-1,3/1,4-glucan (Barley, n=6, Glc beta1->3,4 Glc) [cytosol] + H+ [cytosol] + Phosphate [cytosol]

24. Glucan transport via ATP transporter (GLUCANabc)
   ATP [cytosol] + Beta-1,3/1,4-glucan (Barley, n=4, Glc beta1->3,4 Glc) [extracellular space] + H2O [cytosol] => ADP [cytosol] + Beta-1,3/1,4-glucan (Barley, n=4, Glc beta1->3,4 Glc) [cytosol] + H+ [cytosol] + Phosphate [cytosol]

25. L-glutamate transport via ABC system (GLUabc), EC 3.6.3.21
   ATP [cytosol] + L-Glutamate [extracellular space] + H2O [cytosol] => ADP [cytosol] + L-Glutamate [cytosol] + H+ [cytosol] + Phosphate [cytosol]
   Genes: JB_bin_30_GM000933

26. Glutathione transport (GTHRDt2_1)
   ATP [cytosol] + Reduced glutathione [extracellular space] + H2O [cytosol] => ADP [cytosol] + Reduced glutathione [cytosol] + H+ [cytosol] + Phosphate [cytosol]
   Genes: JB_bin_30_GM000933 or JB_bin_30_GM001388

27. H2s transport (diffusion) (H2St1)
   Hydrogen sulfide [cytosol] <=> Hydrogen sulfide [extracellular space]
   Genes: none (spontaneous)

28. Lactose transport via ABC system (import) (LCTSabc)
   ATP [cytosol] + H2O [cytosol] + Lactose [extracellular space] => ADP [cytosol] + H+ [cytosol] + Lactose [cytosol] + Phosphate [cytosol]

29. Laminoribiose transport via ABC-transporter (LMN2abc)
   ATP [cytosol] + H2O [cytosol] + Laminaribiose [extracellular space] => ADP [cytosol] + H+ [cytosol] + Laminaribiose [cytosol] + Phosphate [cytosol]

30. MALTHPabc
   ATP [cytosol] + H2O [cytosol] + Maltoheptaose [extracellular space] => ADP [cytosol] + H+ [cytosol] + Maltoheptaose [cytosol] + Phosphate [cytosol]

31. Mannotetraose transport via ABC transporter (MANTTRabc)
   ATP [cytosol] + H2O [cytosol] + Mannotetraose [extracellular space] => ADP [cytosol] + H+ [cytosol] + Mannotetraose [cytosol] + Phosphate [cytosol]

32. D-methionine transport via ABC system (METDabc)
   ATP [cytosol] + H2O [cytosol] + D-Methionine [extracellular space] => ADP [cytosol] + H+ [cytosol] + D-Methionine [cytosol] + Phosphate [cytosol]
   Genes: JB_bin_30_GM001388

33. L methionine S oxide transport via ABC system (METSabc)
   ATP [cytosol] + H2O [cytosol] + L Methionine S oxide [extracellular space] => ADP [cytosol] + H+ [cytosol] + L Methionine S oxide [cytosol] + Phosphate [cytosol]
   Genes: JB_bin_30_GM001388

34. L-methionine transport via ABC system (METabc)
   ATP [cytosol] + H2O [cytosol] + L-Methionine [extracellular space] => ADP [cytosol] + H+ [cytosol] + L-Methionine [cytosol] + Phosphate [cytosol]
   Genes: JB_bin_30_GM001388

35. Magnesium transport in/out via permease (no H+) (MGt5)
   Magnesium [cytosol] <=> Magnesium [extracellular space]
   Genes: JB_bin_30_GM000677 or JB_bin_30_GM001309

36. Manganese transport via ABC system (MNabc), EC 3.6.3.35
   ATP [cytosol] + H2O [cytosol] + Manganese [extracellular space] => ADP [cytosol] + H+ [cytosol] + Manganese [cytosol] + Phosphate [cytosol]
   Genes: JB_bin_30_GM000824 or (JB_bin_30_GM001126 and JB_bin_30_GM001127 and JB_bin_30_GM001128)

37. NADH: quinone oxidoreductas, NQR-type (NADHNQR)
   4 H+ [cytosol] + Sodium [cytosol] + NADH [cytosol] + Ubiquinone-8 [cytosol] => 3 H+ [periplasm] + Sodium [periplasm] + NAD+ [cytosol] + Ubiquinol-8 [cytosol]
   Genes: JB_bin_30_GM001602 and JB_bin_30_GM001603 and JB_bin_30_GM001605 and JB_bin_30_GM001606 and JB_bin_30_GM001607

38. Sodium proton antiporter (H:NA is 2) (NAt3_2)
   2 H+ [extracellular space] + Sodium [cytosol] => 2 H+ [cytosol] + Sodium [extracellular space]
   Genes: JB_bin_30_GM000478

39. Nickel transport via ABC system (NIabc), EC 3.6.3.24
   ATP [cytosol] + H2O [cytosol] + Nickel [extracellular space] => ADP [cytosol] + H+ [cytosol] + Nickel [cytosol] + Phosphate [cytosol]
   Genes: JB_bin_30_GM000933

40. Diphosphate transporter, (PPItex)
   H+ [extracellular space] + Diphosphate [extracellular space] => H+ [cytosol] + Diphosphate [cytosol]

41. Sulfate transport in via proton symport (SO4t2)
   H+ [extracellular space] + Sulfate [extracellular space] => H+ [cytosol] + Sulfate [cytosol]
   Genes: JB_bin_30_GM000533

42. Sulfate transport via ABC system (SULabc), EC 3.6.3.25
   ATP [cytosol] + H2O [cytosol] + Sulfate [extracellular space] => ADP [cytosol] + H+ [cytosol] + Phosphate [cytosol] + Sulfate [cytosol]
   Genes: JB_bin_30_GM000771

43. Thymidine transport in via proton symport (THMDt2)
   H+ [extracellular space] + Thymidine [extracellular space] => H+ [cytosol] + Thymidine [cytosol]
   Genes: JB_bin_30_GM001314

44. Xylotriose ABC transport (XYL3abc)
   ATP [cytosol] + H2O [cytosol] + Xylotriose [extracellular space] => ADP [cytosol] + H+ [cytosol] + Phosphate [cytosol] + Xylotriose [cytosol]

45. Xylobiose ABC transport (XYLBabc)
   ATP [cytosol] + H2O [cytosol] + Xylobiose [extracellular space] => ADP [cytosol] + H+ [cytosol] + Phosphate [cytosol] + Xylobiose [cytosol]

46. Acetoin transport via ABC system (ACTNabc)
   R Acetoin [extracellular space] + ATP [cytosol] + H2O [cytosol] => R Acetoin [cytosol] + ADP [cytosol] + H+ [cytosol] + Phosphate [cytosol]
   Genes: JB_bin_30_GM000051 or JB_bin_30_GM000933

47. Acetoin efflux  via ABC system (ACTNabc1)
   R Acetoin [cytosol] + ATP [cytosol] + H2O [cytosol] => R Acetoin [extracellular space] + ADP [cytosol] + H+ [cytosol] + Phosphate [cytosol]
   Genes: JB_bin_30_GM000933

48. Zinc transport out via antiport (ZN2t4)
   H+ [extracellular space] + Potassium [extracellular space] + Zinc [cytosol] => H+ [cytosol] + Potassium [cytosol] + Zinc [extracellular space]
   Genes: JB_bin_30_GM001541

49. Zinc transport via ABC system (ZNabc), EC 3.6.3.5
   ATP [cytosol] + H2O [cytosol] + Zinc [extracellular space] => ADP [cytosol] + H+ [cytosol] + Phosphate [cytosol] + Zinc [cytosol]
   Genes: JB_bin_30_GM001126 and JB_bin_30_GM001127 and JB_bin_30_GM001128

Boundary reactions, extracellular space, both ways: Methanethiol; Dihydroxyacetone.

Boundary reactions, extracellular space, leaves the system: Folate.